Cardiolipin Biosynthesis CL(a-13:0/i-20:0/i-20:0/i-17:0) (SMP0048095, PW049001)

Organism: Homo sapiens
Category: Disease

Description
Cardiolipin (CL) is an important component of the inner mitochondrial membrane where it constitutes about 20% of the total lipid composition. It is essential for the optimal function of numerous enzymes that are involved in mitochondrial energy metabolism. (Wikipedia) Cardiolipin biosynthesis occurs mainly in the mitochondria, but there also exists an alternative synthesis route for CDP-diacylglycerol that takes place in the endoplasmic reticulum. This second route may supplement this pathway. All membrane-localized enzymes are coloured dark green in the image. First, dihydroxyacetone phosphate (or glycerone phosphate) from glycolysis is used by the cytosolic enzyme glycerol-3-phosphate dehydrogenase [NAD(+)] to synthesize sn-glycerol 3-phosphate. Second, the mitochondrial outer membrane enzyme glycerol-3-phosphate acyltransferase esterifies an acyl-group to the sn-1 position of sn-glycerol 3-phosphate to form 1-acyl-sn-glycerol 3-phosphate (lysophosphatidic acid or LPA). Third, the enzyme 1-acyl-sn-glycerol-3-phosphate acyltransferase converts LPA into phosphatidic acid (PA or 1,2-diacyl-sn-glycerol 3-phosphate) by esterifying an acyl-group to the sn-2 position of the glycerol backbone. PA is then transferred to the inner mitochondrial membrane to continue cardiolipin synthesis. Fourth, magnesium-dependent phosphatidate cytidylyltransferase catalyzes the conversion of PA into CDP-diacylglycerol. Fifth, CDP-diacylglycerol--glycerol-3-phosphate 3-phosphatidyltransferase synthesizes phosphatidylglycerophosphate (PGP). Sixth, phosphatidylglycerophosphatase and protein-tyrosine phosphatase dephosphorylates PGP to form phosphatidylglycerol (PG). Last, cardiolipin synthase catalyzes the synthesis of cardiolipin by transferring a phosphatidyl group from a second CDP-diacylglycerol to PG. It requires a divalent metal cation cofactor. Newly synthesized cardiolipins undergo remodeling, a process carried out by the enzyme tafazzin. A mutated tafazzin gene disrupts this post-synthetic remodeling and causes Barth syndrome (BTHS), an X-linked human disease (PMID: 16973164). BTHS patients seem to lack acyl specificity and consequently, many potential cardiolipin species can exist (PMID: 16226238).

Reactions and transport
1. NADH + Dihydroxyacetone phosphate + Hydrogen Ion => NAD + Glycerol 3-phosphate; catalysed by Glycerol-3-phosphate dehydrogenase [NAD(+)], cytoplasmic (GPD1)
2. Anteisotridecanoyl-CoA + Glycerol 3-phosphate => Coenzyme A + LPA(a-13:0/0:0); catalysed by Glycerol-3-phosphate acyltransferase 1, mitochondrial (GPAM)
3. LPA(a-13:0/0:0) + Isoeicosanoyl-CoA => Coenzyme A + PA(a-13:0/i-20:0); catalysed by 1-acyl-sn-glycerol-3-phosphate acyltransferase epsilon (AGPAT5)
4. Cytidine triphosphate + PA(a-13:0/i-20:0) => CDP-DG(a-13:0/i-20:0) + Pyrophosphate; catalysed by Phosphatidate cytidylyltransferase 2 (CDS2); EC 2.7.7.41
5. CDP-DG(a-13:0/i-20:0) + Glycerol 3-phosphate => Cytidine monophosphate + PGP(a-13:0/i-20:0); catalysed by CDP-diacylglycerol--glycerol-3-phosphate 3-phosphatidyltransferase, mitochondrial (PGS1); EC 2.7.8.5
6. Water + PGP(a-13:0/i-20:0) => PG(a-13:0/i-20:0) + Phosphate; catalysed by Phosphatidylglycerophosphatase and protein-tyrosine phosphatase 1 (PTPMT1)
7. PG(a-13:0/i-20:0) + CDP-DG(i-20:0/i-17:0) => Cytidine monophosphate + CL(a-13:0/i-20:0/i-20:0/i-17:0); catalysed by Cardiolipin synthase (CRLS1)

Linked pathways
Glycolysis via Dihydroxyacetone phosphate

Proteins
Phosphatidate cytidylyltransferase 2 (CDS2, O95674); Cardiolipin synthase (CRLS1, Q9UJA2); CDP-diacylglycerol--glycerol-3-phosphate 3-phosphatidyltransferase, mitochondrial (PGS1, Q32NB8); Glycerol-3-phosphate acyltransferase 1, mitochondrial (GPAM, Q9HCL2); Glycerol-3-phosphate dehydrogenase [NAD(+)], cytoplasmic (GPD1, P21695); Phosphatidylglycerophosphatase and protein-tyrosine phosphatase 1 (PTPMT1, Q8WUK0); 1-acyl-sn-glycerol-3-phosphate acyltransferase epsilon (AGPAT5, Q9NUQ2)

Metabolites
Anteisotridecanoyl-CoA; CDP-DG(a-13:0/i-20:0); CDP-DG(i-20:0/i-17:0); CL(a-13:0/i-20:0/i-20:0/i-17:0); Coenzyme A; Cytidine monophosphate; Cytidine triphosphate; Dihydroxyacetone phosphate; Glycerol 3-phosphate; Hydrogen Ion; Isoeicosanoyl-CoA; LPA(a-13:0/0:0); NAD; NADH; PA(a-13:0/i-20:0); PG(a-13:0/i-20:0); PGP(a-13:0/i-20:0); Phosphate; Pyrophosphate; Water

References
PMID 16678169, PMID 21173190, PMID 22409430, PMID 18238778, PMID 16460752, PMID 24549054, PMID 7772607, PMID 14702039, PMID 17974005